Pathway: C5-Branched dibasic acid metabolism - Alteromonas mediterranea U7
KEGG pathway amae00660
Organism: Alteromonas mediterranea U7 (Prokaryotes > Bacteria > other Gammaproteobacteria > Alteromonas)
The steps and any description are KEGG's general ones. This genome's genes are matched to them by orthology.
Class: Metabolism > Carbohydrate metabolism

## Isoleucine biosynthesis, pyruvate => 2-oxobutanoate (module M00535, partly present)
1) Pyruvate => (R)-2-Methylmalate. Reaction R07399. No gene is listed for this step.
2) (R)-2-Methylmalate <=> 2-Methylmaleate. (R)-2-Methylmalate <=> 2-Methylmaleate + H2O (R03896, EC 4.2.1.35). Catalysed by 3-isopropylmalate/(R)-2-methylmalate dehydratase large subunit: I876_04535; 3-isopropylmalate/(R)-2-methylmalate dehydratase small subunit: leuD (I876_04530).
3) 2-Methylmaleate <=> D-erythro-3-Methylmalate. 2-Methylmaleate + H2O <=> D-erythro-3-Methylmalate (R03898, EC 4.2.1.35). Catalysed by 3-isopropylmalate/(R)-2-methylmalate dehydratase large subunit: I876_04535; 3-isopropylmalate/(R)-2-methylmalate dehydratase small subunit: leuD.
4) D-erythro-3-Methylmalate <=> 2-Oxobutanoate. 2-Oxobutanoate + CO2 + NADH + H+ <=> D-erythro-3-Methylmalate + NAD+ (R00994, EC 1.1.1.85). Catalysed by 3-isopropylmalate dehydrogenase: I876_04540.

## Further reactions
  Pyruvate => Parapyruvate. Parapyruvate <=> 2 Pyruvate (R00008, EC 4.1.3.17). Catalysed by 4-hydroxy-4-methyl-2-oxoglutarate aldolase: I876_17910.
  Pyruvate => (S)-2-Acetolactate. (S)-2-Acetolactate + CO2 <=> 2 Pyruvate (R00226, EC 2.2.1.6). Catalysed by acetolactate synthase I/II/III large subunit: I876_02675, I876_18065; acetolactate synthase I/III small subunit: I876_02680.
  Itaconate <=> Itaconyl-CoA. ATP + Itaconate + CoA <=> ADP + Orthophosphate + Itaconyl-CoA (R02404, EC 6.2.1.5). Catalysed by succinyl-CoA synthetase alpha subunit: I876_09520; succinyl-CoA synthetase beta subunit: I876_09515.
